(5Z)-dodecenoate biosynthesis I in Pseudomonas putida KT2440
Subsystem of Generated from BioCyc Pathway/Genome Database (SystemsBioinformatics/pub-data), a genome-scale metabolic model of Pseudomonas putida KT2440. It holds 6 reactions and 10 genes.

reaction | equation | compartment | EC | gene rule | PMID
RXN-9655: (3R)-3-hydroxydecanoyl-[acyl-carrier protein] hydro-lyase | a (3R)-3-hydroxydecanoyl-[acp] -> a (2E)-dec-2-enoyl-[acp] + H2O | CCO-CYTOSOL | 2.3.1.85, 2.3.1.86, 4.2.1.59 | (PP_4174) or (PP_1602) | -
_5.3.3.14-RXN: 5.3.3.14-RXN | a (2E)-dec-2-enoyl-[acp] <-> a (3Z)-dec-3-enoyl-[acp] | CCO-CYTOSOL | 5.3.3.14 | PP_4174 | -
RXN0-2141 | a (3Z)-dec-3-enoyl-[acp] + a malonyl-[acp] + H+ -> a (5Z)-3-oxododec-5-enoyl-[acp] + a soluble [acyl-carrier protein] + CO2 | CCO-CYTOSOL | 2.3.1.41, 2.3.1.179 | (PP_1916) or (PP_3303) or (PP_4175) | -
RXN0-2142 | a (5Z)-3-oxododec-5-enoyl-[acp] + NADPH + H+ -> a (3R,5Z)-3-hydroxydodec-5-enoyl-[acp] + NADP+ | CCO-CYTOSOL | 1.1.1.100 | (PP_0581) or (PP_2175) or (PP_2503) or (PP_2783) or (PP_1914) | -
RXN0-2144 | a (3R,5Z)-3-hydroxydodec-5-enoyl-[acp] -> a (3E,5Z)-dodeca-3,5-dienoyl-[acp] + H2O | CCO-CYTOSOL | 4.2.1.59 | (PP_1602) or (PP_4174) | -
RXN0-2145 | a (3E,5Z)-dodeca-3,5-dienoyl-[acp] + NADH + H+ -> a (5Z)-dodec-5-enoyl-[acp] + NAD+ | CCO-CYTOSOL | 1.3.1.9 | - | -